One subsystem of 374930.9 (emmamglass/PATHGENN), a genome-scale metabolic model of Haemophilus influenzae PittEE: 19 reactions and 22 genes.
The model file names no subsystems; reactions are grouped by the subsystem or pathway that their identifiers have in BiGG, VMH, KEGG or MetaCyc, so a group may be only a fragment of its pathway.
Identifiers like hip:CGSHiEE_08920 are KEGG genes, often of other species, which seem to stand in for this genome's matching genes.

1. Shikimate 5-Dehydrogenase, EC 1.1.1.25, 1.1.1.282
   Shikimate + NADP <-> 3-Dehydroshikimate + NADPH + H+  (cytosol)
   Genes: hip:CGSHiEE_08920 or hit:NTHI0862

2. 3-DEHYDROQUINATE-DEHYDRATASE-RXN, EC 4.2.1.10
   5-Dehydroquinate <-> H2O + 3-Dehydroshikimate  (cytosol)
   Genes: hip:CGSHiEE_07110

3. L-Arogenate hydro-lyase (decarboxylating), EC 4.2.1.51, 4.2.1.91
   Pretyrosine + H+ -> L-Phenylalanine + H2O + CO2  (cytosol)
   Genes: hip:CGSHiEE_06320 or pgb:H744_1c1050 or acio:EAG14_12045

4. Dahpsyn-Rxn.N, EC 2.5.1.54, 4.1.2.15
   H2O + Phosphoenolpyruvate + D-Erythrose4-phosphate -> DAHP + Phosphate  (cytosol)
   Genes: hit:NTHI1587

5. 3-Dehydroquinate-Synthase-Rxn.D, EC 4.2.3.4
   DAHP -> Phosphate + 5-Dehydroquinate  (cytosol)
   Genes: hip:CGSHiEE_02200

6. 2-amino-3,7-dideoxy-D-threo-hept-6-ulosonate synthase, EC 2.2.1.-, 2.2.1.10, 4.1.2.-
   6-deoxy-5-ketofructose 1-phosphate + L-Aspartate4-semialdehyde <-> Hydroxypyruvaldehyde phosphate + 2-Amino-3,7-dideoxy-D-threo-hept-6-ulosonic acid  (cytosol)
   Genes: dov:DSCO28_33870

7. ATP:shikimate 3-phosphotransferase, EC 2.7.1.71
   ATP + Shikimate <-> ADP + H+ + 3-phosphoshikimate  (cytosol)
   Genes: hip:CGSHiEE_02205

8. 3-Phosphoshikimate 1-Carboxyvinyltransferase, EC 2.5.1.19
   3-phosphoshikimate + Phosphoenolpyruvate -> 5-O--1-Carboxyvinyl-3-phosphoshikimate + Phosphate  (cytosol)
   Genes: hit:NTHI1462

9. Chorismate Synthase, EC 4.2.3.5
   5-O--1-Carboxyvinyl-3-phosphoshikimate -> Phosphate + Chorismate  (cytosol)
   Genes: clap:NCTC11466_01257 or hip:CGSHiEE_02270

10. Chorismate Mutase, EC 5.4.99.5
   Chorismate -> Prephenate  (cytosol)
   Genes: hip:CGSHiEE_06320 or hip:CGSHiEE_04195 or jar:G7057_06415

11. Prephenate Dehydratase, EC 4.2.1.51, 4.2.1.91
   Prephenate + H+ -> Phenylpyruvate + H2O + CO2  (cytosol)
   Genes: hip:CGSHiEE_06320 or pgb:H744_1c1050 or acio:EAG14_12045

12. Prephenate Dehydrogenase, EC 1.3.1.12
   NAD + Prephenate -> NADH + CO2 + p-hydroxyphenylpyruvate  (cytosol)
   Genes: hip:CGSHiEE_04195

13. ANS, EC 4.1.3.27
   L-Glutamine + Chorismate -> Pyruvate + L-Glutamate + H+ + Anthranilate  (cytosol)
   Genes: hip:CGSHiEE_04495 or hip:CGSHiEE_04490

14. ANPRT, EC 2.4.2.18
   Anthranilate + PRPP -> PPi + H+ + N-5-phosphoribosyl-anthranilate  (cytosol)
   Genes: hip:CGSHiEE_04510 or daa:AKL17_1428

15. Pra Isomerase, EC 5.3.1.24
   N-5-phosphoribosyl-anthranilate <-> 1-(2-carboxyphenylamino)-1-deoxyribulose 5-phosphate  (cytosol)
   Genes: hip:CGSHiEE_04515

16. 1-(2-Carboxyphenylamino)-1-deoxy-D-ribulose-5-phosphate, EC 4.1.1.48
   1-(2-carboxyphenylamino)-1-deoxyribulose 5-phosphate + H+ -> H2O + CO2 + Indoleglycerol phosphate  (cytosol)
   Genes: hip:CGSHiEE_04515

17. (1S,2R)-1-C-(Indol-3-Yl)Glycerol 3-Phosphate D-Glyceraldehyde-3-Phosphate-Lyase, EC 4.1.2.8, 4.2.1.20
   Indoleglycerol phosphate <-> indol + Glyceraldehyde3-phosphate  (cytosol)
   Genes: hip:CGSHiEE_04740 or hip:CGSHiEE_04745

18. L-Serine hydro-lyase (adding indoleglycerol-phosphate), EC 4.2.1.122, 4.2.1.20
   L-Serine + indol -> L-Tryptophan + H2O  (cytosol)
   Genes: hip:CGSHiEE_04740 or hip:CGSHiEE_04745

19. Chorismate Pyruvate-Lyase (Amino-Accepting; Anthranilate-Forming), EC 4.1.3.27
   NH3 + Chorismate -> H2O + Pyruvate + H+ + Anthranilate  (cytosol)
   Genes: hip:CGSHiEE_04495 or hip:CGSHiEE_04490

Genes: hip:CGSHiEE_04740, hip:CGSHiEE_04745, hip:CGSHiEE_08920, hit:NTHI0862, hip:CGSHiEE_04515, hip:CGSHiEE_04510, daa:AKL17_1428, hip:CGSHiEE_06320, pgb:H744_1c1050, acio:EAG14_12045, hip:CGSHiEE_04195, jar:G7057_06415, hip:CGSHiEE_07110, hit:NTHI1462, hit:NTHI1587, dov:DSCO28_33870, hip:CGSHiEE_04495, hip:CGSHiEE_04490, hip:CGSHiEE_02205, clap:NCTC11466_01257, hip:CGSHiEE_02270, hip:CGSHiEE_02200

Subsystem: Phenylalanine, tyrosine and tryptophan biosynthesis